One subsystem of AGORA2 Escherichia coli P0299917 9, a genome-scale metabolic model of Escherichia coli P0299917 9, version 2.01: 3 reactions and 7 genes.

- 2 H+ + 2 superoxide => Hydrogen peroxide + O2 in the cytosol. Superoxide Dismutase (EC 1.15.1.1), encoded by ECP02999179_RS24760 or ECP02999179_RS12525 or (ECP02999179_RS01300 or ECP02999179_RS12475).
- Hydrogen peroxide + Reduced thioredoxin => 2 H2O + Oxidized thioredoxin in the cytosol. hydrogen peroxide reductase (thioredoxin) (EC 1.11.1.7), encoded by ECP02999179_RS23805.
- 2 Hydrogen peroxide => 2 H2O + O2 in the cytosol. Hydrogen-Peroxide:Hydrogen-Peroxide Oxidoreductase Ec:1.11.1.6, encoded by ECP02999179_RS12935 or ECP02999179_RS25040.

Genes: ECP02999179_RS24760, ECP02999179_RS12525, ECP02999179_RS01300, ECP02999179_RS12475, ECP02999179_RS23805, ECP02999179_RS12935, ECP02999179_RS25040

Subsystem: ROS detoxification